consensus_com (YunliEricHsieh/IMIC): Transport (part 5 of 47)
Organism: an organism or community that the file does not name
9948 reactions and 4651 genes.
The model file names no subsystems; reactions are grouped by the subsystem or pathway that their identifiers have in BiGG, VMH, KEGG or MetaCyc, so a group may be only a fragment of its pathway.

884. MNXR146607_e1
   H+ [extracellular space] + L-Tryptophan [extracellular space] => MNXM1 [cytosol_1] + MNXM741553 [cytosol_1]
   Genes: HLX43_09425

885. MNXR163107_e10
   L-Tryptophan [extracellular space] + H2O [cytosol_10] + MNXM3 [cytosol_10] => MNXM1 [cytosol_10] + MNXM40333 [cytosol_10] + MNXM9 [cytosol_10] + MNXM741553 [cytosol_10]
   Genes: HLX51_14290 or HLX51_14300

886. MNXR189026_c10_r
   MNXM1 [cytosol_10] + MNXM1103769 [cytosol_10] => H+ [extracellular space] + Xanthosine-e0 [extracellular space]
   Genes: HLX51_13735

887. MNXR189026_c10
   H+ [extracellular space] + Xanthosine-e0 [extracellular space] => MNXM1 [cytosol_10] + MNXM1103769 [cytosol_10]
   Genes: HLX51_13735

888. MNXR151452_c10_r
   MNXM1 [cytosol_10] + MNXM1106903 [cytosol_10] => H+ [extracellular space] + L-Fucose-e0 [extracellular space]
   Genes: HLX51_04955

889. MNXR151452_c10
   H+ [extracellular space] + L-Fucose-e0 [extracellular space] => MNXM1 [cytosol_10] + MNXM1106903 [cytosol_10]
   Genes: HLX51_04955

890. MNXR97325_c10_r
   MNXM1 [cytosol_10] + MNXM647 [cytosol_10] => H+ [extracellular space] + Deoxyguanosine-e0 [extracellular space]
   Genes: HLX51_13735

891. MNXR97325_c10
   H+ [extracellular space] + Deoxyguanosine-e0 [extracellular space] => MNXM1 [cytosol_10] + MNXM647 [cytosol_10]
   Genes: HLX51_13735

892. MNXR97838_c10_r
   MNXM1 [cytosol_10] + MNXM731834 [cytosol_10] => H+ [extracellular space] + D-Lactate [extracellular space]
   Genes: HLX51_04190 or HLX51_14810

893. MNXR97838_c10
   H+ [extracellular space] + D-Lactate [extracellular space] => MNXM1 [cytosol_10] + MNXM731834 [cytosol_10]
   Genes: HLX51_04190 or HLX51_14810

894. MNXR97820_c10_r
   MNXM1 [cytosol_10] + MNXM492 [cytosol_10] => H+ [extracellular space] + Deoxyuridine [extracellular space]
   Genes: HLX51_13395

895. MNXR97820_c10
   H+ [extracellular space] + Deoxyuridine [extracellular space] => MNXM1 [cytosol_10] + MNXM492 [cytosol_10]
   Genes: HLX51_13395

896. MNXR101266_c10_r
   MNXM1 [cytosol_10] + MNXM1106164 [cytosol_10] => H+ [extracellular space] + L-Lysine [extracellular space]
   Genes: HLX51_03785 or HLX51_09455 or HLX51_09515 or HLX51_13925

897. L-lysine transport via ABC system
   ATP [c 13] + H2O [c 13] + L-Lysine [extracellular space] => H+ [c 13] + L-Lysine [c 13] + ADP [c 13] + Phosphate [c 13]
   Genes: HLV40_RS02400 or HLV40_RS05460 or HLV40_RS14520

898. L-lysine transport out via proton antiport (cytoplasm to periplasm)
   L-Lysine [c 13] + H+ [extracellular space] => H+ [c 13] + L-Lysine [extracellular space]
   Genes: HLV40_RS06875

899. LYStiDF
   L-Lysine [extracellular space] => L-Lysine [c 13]
   Genes: HLV40_RS03100

900. LYStiDF
   L-Lysine [c 13] => L-Lysine [extracellular space]

901. Lysine transporter
   H+ [extracellular space] + L-Lysine [extracellular space] => H+ [c 13] + L-Lysine [c 13]
   Genes: HLV40_RS09500

902. Lysine transporter
   H+ [c 13] + L-Lysine [c 13] => H+ [extracellular space] + L-Lysine [extracellular space]
   Genes: HLV40_RS09500

903. MNXR101265_e1
   L-Lysine [extracellular space] + H2O [cytosol_1] + MNXM3 [cytosol_1] => MNXM1 [cytosol_1] + MNXM40333 [cytosol_1] + MNXM9 [cytosol_1] + MNXM1106164 [cytosol_1]
   Genes: HLX43_01085

904. MNXR101267_e1
   H+ [extracellular space] + MNXM1106164 [cytosol_1] => L-Lysine [extracellular space] + MNXM1 [cytosol_1]
   Genes: HLX43_11030 and HLX43_11035 and HLX43_14565

905. MNXR101266_e1
   H+ [extracellular space] + L-Lysine [extracellular space] => MNXM1 [cytosol_1] + MNXM1106164 [cytosol_1]
   Genes: HLX43_15635

906. MNXR101265_e10
   L-Lysine [extracellular space] + H2O [cytosol_10] + MNXM3 [cytosol_10] => MNXM1 [cytosol_10] + MNXM40333 [cytosol_10] + MNXM9 [cytosol_10] + MNXM1106164 [cytosol_10]
   Genes: HLX51_14290 or HLX51_14300

907. MNXR101267_c10
   H+ [extracellular space] + MNXM1106164 [cytosol_10] => L-Lysine [extracellular space] + MNXM1 [cytosol_10]
   Genes: HLX51_03785 or HLX51_09455 or HLX51_09515 or HLX51_13925

908. MNXR188333_e10
   L-Lysine [extracellular space] => MNXM1106164 [cytosol_10]
   Genes: HLX51_07590

909. MNXR188333_e10_r
   MNXM1106164 [cytosol_10] => L-Lysine [extracellular space]
   Genes: HLX51_07590

910. MNXR101266_c10
   H+ [extracellular space] + L-Lysine [extracellular space] => MNXM1 [cytosol_10] + MNXM1106164 [cytosol_10]
   Genes: HLX51_03785 or HLX51_09455 or HLX51_09515 or HLX51_13925

911. MNXR101490_c10_r
   MNXM1 [cytosol_10] + MNXM738804 [cytosol_10] => H+ [extracellular space] + L-Methionine [extracellular space]
   Genes: HLX51_03045 or HLX51_06405 or HLX51_13925

912. MNXR101490_c1
   H+ [extracellular space] + L-Methionine [extracellular space] => MNXM1 [cytosol_1] + MNXM738804 [cytosol_1]
   Genes: HLX43_00680 or HLX43_03135 or HLX43_05430

913. MNXR101491_e1
   H+ [extracellular space] + MNXM738804 [cytosol_1] => L-Methionine [extracellular space] + MNXM1 [cytosol_1]
   Genes: HLX43_08855

914. MNXR101489_e10
   L-Methionine [extracellular space] + H2O [cytosol_10] + MNXM3 [cytosol_10] => MNXM1 [cytosol_10] + MNXM40333 [cytosol_10] + MNXM9 [cytosol_10] + MNXM738804 [cytosol_10]
   Genes: HLX51_09345 or HLX51_14290 or HLX51_14300 or HLX51_14715 or (HLX51_09345 and HLX51_09350) or (HLX51_09345 and HLX51_09355) or (HLX51_14710 and HLX51_14725) or (HLX51_09345 and HLX51_09350 and HLX51_09355)

915. MNXR178938_c10_r
   MNXM1 [cytosol_10] + MNXM1106000 [cytosol_10] => H+ [extracellular space] + Maltose [extracellular space]
   Genes: HLX51_04955 or HLX51_05905

916. MNXR188359_e1
   Maltose [extracellular space] + MNXM73 [cytosol_1] => MNXM23 [cytosol_1] + MNXM1104316 [cytosol_1]
   Genes: HLX43_06815

917. MNXR178938_c1
   H+ [extracellular space] + Maltose [extracellular space] => MNXM1 [cytosol_1] + MNXM1106000 [cytosol_1]
   Genes: HLX43_13210 or HLX43_13395

918. MNXR174892_e10
   Maltose [extracellular space] + H2O [cytosol_10] + MNXM3 [cytosol_10] => MNXM1 [cytosol_10] + MNXM40333 [cytosol_10] + MNXM9 [cytosol_10] + MNXM1106000 [cytosol_10]
   Genes: HLX51_04955 or HLX51_05470

919. MNXR100260_c10_r
   MNXM1 [cytosol_10] + MNXM37 [cytosol_10] => H+ [extracellular space] + L-Glutamine [extracellular space]
   Genes: HLX51_09185

920. MNXR100260_c1
   H+ [extracellular space] + L-Glutamine [extracellular space] => MNXM1 [cytosol_1] + MNXM37 [cytosol_1]
   Genes: HLX43_05430

921. MNXR100262_c1
   H+ [extracellular space] + MNXM37 [cytosol_1] => L-Glutamine [extracellular space] + MNXM1 [cytosol_1]
   Genes: HLX43_01085 or HLX43_12315 or HLX43_13210 or HLX43_13395 or HLX43_15630

922. MNXR100258_e10
   L-Glutamine [extracellular space] + H2O [cytosol_10] + MNXM3 [cytosol_10] => MNXM1 [cytosol_10] + MNXM40333 [cytosol_10] + MNXM9 [cytosol_10] + MNXM37 [cytosol_10]
   Genes: HLX51_05330 or HLX51_06395 or HLX51_14290 or HLX51_14300 or (HLX51_05330 and HLX51_09815)

923. MNXR151242_c10_r
   MNXM1 [cytosol_10] + MNXM738068 [cytosol_10] => H+ [extracellular space] + L-Cysteine [extracellular space]
   Genes: HLX51_13395

924. L-cysteine transport via ABC system
   ATP [c 13] + H2O [c 13] + L-Cysteine [extracellular space] => H+ [c 13] + ADP [c 13] + L-Cysteine [c 13] + Phosphate [c 13]
   Genes: HLV40_RS01525 and HLV40_RS01530

925. L-cysteine export via ABC system (cytoplasm to periplasm)
   ATP [c 13] + L-Cysteine [c 13] + H2O [c 13] => H+ [c 13] + ADP [c 13] + Phosphate [c 13] + L-Cysteine [extracellular space]
   Genes: HLV40_RS09785 or HLV40_RS10690 or HLV40_RS13935

926. TRANS-RXNBWI-115637.ce.maizeexp.CYS_CYS
   H+ [extracellular space] + L-Cysteine [extracellular space] => H+ [c 13] + L-Cysteine [c 13]
   Genes: HLV40_RS03355 or HLV40_RS13760

927. L-cysteine export via facilitated transport
   L-Cysteine [c 13] => L-Cysteine [extracellular space]
   Genes: HLV40_RS02530 or (HLV40_RS01515 and HLV40_RS01520 and HLV40_RS02530)

928. MNXR151386_e1
   L-Cysteine [extracellular space] + H2O [cytosol_1] + MNXM3 [cytosol_1] => MNXM1 [cytosol_1] + MNXM40333 [cytosol_1] + MNXM9 [cytosol_1] + MNXM738068 [cytosol_1]
   Genes: HLX43_01185

929. MNXR97029_e1
   MNXM738068 [cytosol_1] => L-Cysteine [extracellular space]
   Genes: (HLX43_04160 and HLX43_04165) or (HLX43_04170 and HLX43_04175)

930. MNXR151242_e1
   H+ [extracellular space] + L-Cysteine [extracellular space] => MNXM1 [cytosol_1] + MNXM738068 [cytosol_1]
   Genes: HLX43_00375 or HLX43_09265

931. MNXR97026_c1
   H2O [cytosol_1] + MNXM3 [cytosol_1] + MNXM738068 [cytosol_1] => L-Cysteine [extracellular space] + MNXM1 [cytosol_1] + MNXM40333 [cytosol_1] + MNXM9 [cytosol_1]
   Genes: HLX43_03155 and HLX43_14155 and HLX43_14495

932. MNXR151386_e10
   L-Cysteine [extracellular space] + H2O [cytosol_10] + MNXM3 [cytosol_10] => MNXM1 [cytosol_10] + MNXM40333 [cytosol_10] + MNXM9 [cytosol_10] + MNXM738068 [cytosol_10]
   Genes: HLX51_14290 or HLX51_14300

933. MNXR151629_c10_r
   MNXM1 [cytosol_10] + MNXM735208 [cytosol_10] => H+ [extracellular space] + MNXM735208 [extracellular space]
   Genes: HLX51_09645

934. MNXR151629_c10
   H+ [extracellular space] + MNXM735208 [extracellular space] => MNXM1 [cytosol_10] + MNXM735208 [cytosol_10]
   Genes: HLX51_09645

935. MNXR104731_c10_r
   MNXM1 [cytosol_10] + MNXM282 [cytosol_10] => H+ [extracellular space] + Taurine [extracellular space]
   Genes: HLX51_04190

936. MNXR104731_c1
   H+ [extracellular space] + Taurine [extracellular space] => MNXM1 [cytosol_1] + MNXM282 [cytosol_1]
   Genes: HLX43_06815

937. MNXR104732_e10
   Taurine [extracellular space] + H2O [cytosol_10] + MNXM3 [cytosol_10] => MNXM1 [cytosol_10] + MNXM40333 [cytosol_10] + MNXM9 [cytosol_10] + MNXM282 [cytosol_10]
   Genes: HLX51_07605 or HLX51_08290 or HLX51_08295 or (HLX51_07600 and HLX51_07605)

938. MNXR137081_c10_r
   2 MNXM1 [cytosol_10] + MNXM1747 [cytosol_10] => 2 H+ [extracellular space] + Itaconate-e0 [extracellular space]
   Genes: HLX51_09445

939. MNXR137081_c10
   2 H+ [extracellular space] + Itaconate-e0 [extracellular space] => 2 MNXM1 [cytosol_10] + MNXM1747 [cytosol_10]
   Genes: HLX51_09445

940. MNXR137640_c10_r
   MNXM1 [cytosol_10] + MNXM736618 [cytosol_10] => H+ [extracellular space] + chromate-e0 [extracellular space]

941. MNXR137640_c10
   H+ [extracellular space] + chromate-e0 [extracellular space] => MNXM1 [cytosol_10] + MNXM736618 [cytosol_10]

942. MNXR95090_c10_r
   MNXM1 [cytosol_10] + MNXM729972 [cytosol_10] => H+ [extracellular space] + 5-Methylthio-D-ribose-e0 [extracellular space]

943. MNXR95090_c10
   H+ [extracellular space] + 5-Methylthio-D-ribose-e0 [extracellular space] => MNXM1 [cytosol_10] + MNXM729972 [cytosol_10]

944. MNXR153252_c10_r
   CO-e0 [extracellular space] + MNXM1 [cytosol_10] => H+ [extracellular space] + MNXM726638 [cytosol_10]

945. MNXR153252_c10
   H+ [extracellular space] + MNXM726638 [cytosol_10] => CO-e0 [extracellular space] + MNXM1 [cytosol_10]

946. MNXR134964_c10_r
   MNXM1 [cytosol_10] + MNXM42654 [cytosol_10] => H+ [extracellular space] + ARSENOBETAINE [extracellular space]
   Genes: HLX51_09125 and HLX51_06800 and HLX51_02775

947. arsenobetaine transport in via proton symport_c
   H+ [extracellular space] + ARSENOBETAINE [extracellular space] => H+ [c 13] + ARSENOBETAINE [c 13]
   Genes: HLV40_RS09385

948. arsenobetaine transport in via proton symport_c
   H+ [c 13] + ARSENOBETAINE [c 13] => H+ [extracellular space] + ARSENOBETAINE [extracellular space]
   Genes: HLV40_RS02370

949. arsenobetaine transport in via ABC system_c
   ATP [c 13] + H2O [c 13] + ARSENOBETAINE [extracellular space] => H+ [c 13] + ADP [c 13] + ARSENOBETAINE [c 13] + Phosphate [c 13]

950. MNXR134964_c10
   H+ [extracellular space] + ARSENOBETAINE [extracellular space] => MNXM1 [cytosol_10] + MNXM42654 [cytosol_10]
   Genes: HLX51_09125 and HLX51_06800 and HLX51_02775

951. MNXR104830_c10_r
   MNXM1 [cytosol_10] + MNXM386 [cytosol_10] => H+ [extracellular space] + Thymine [extracellular space]
   Genes: HLX51_05840

952. Thymine reversible transport via facilated diffusion
   Thymine [extracellular space] => Thymine [c 13]
   Genes: HLV40_RS00920 or HLV40_RS12340 or HLV40_RS16420 or (HLV40_RS00920 and HLV40_RS12340) or (HLV40_RS00920 and HLV40_RS03645 and HLV40_RS12340) or (HLV40_RS00920 and HLV40_RS08880 and HLV40_RS08875) or (HLV40_RS00920 and HLV40_RS08880 and HLV40_RS08875 and HLV40_RS12340)

953. Thymine reversible transport via facilated diffusion
   Thymine [c 13] => Thymine [extracellular space]
   Genes: HLV40_RS04430

954. MNXR104853_e1
   Thymine [extracellular space] => MNXM386 [cytosol_1]
   Genes: HLX43_02355 or HLX43_04100 or HLX43_15065 or (HLX43_02355 and HLX43_04100)

955. MNXR104853_e1_r
   MNXM386 [cytosol_1] => Thymine [extracellular space]
   Genes: HLX43_09350

956. MNXR104830_c10
   H+ [extracellular space] + Thymine [extracellular space] => MNXM1 [cytosol_10] + MNXM386 [cytosol_10]
   Genes: HLX51_05840

957. MNXR99612_c10_r
   MNXM1 [cytosol_10] + MNXM617 [cytosol_10] => H+ [extracellular space] + Folate [extracellular space]

958. MNXR99612_c1
   H+ [extracellular space] + Folate [extracellular space] => MNXM1 [cytosol_1] + MNXM617 [cytosol_1]

959. MNXR99612_c10
   H+ [extracellular space] + Folate [extracellular space] => MNXM1 [cytosol_10] + MNXM617 [cytosol_10]

960. MNXR190762_c10_r
   MNXM1 [cytosol_10] + MNXM40333 [cytosol_10] + MNXM9 [cytosol_10] + MNXM1104756 [cytosol_10] => Cbl [extracellular space] + H2O [cytosol_10] + MNXM3 [cytosol_10]

961. MNXR190762_c10
   Cbl [extracellular space] + H2O [cytosol_10] + MNXM3 [cytosol_10] => MNXM1 [cytosol_10] + MNXM40333 [cytosol_10] + MNXM9 [cytosol_10] + MNXM1104756 [cytosol_10]

962. MNXR96334_c10_r
   MNXM1 [cytosol_10] + MNXM304 [cytosol_10] => H+ [extracellular space] + BIOT [extracellular space]

963. Biotin uptake_c
   H+ [extracellular space] + BIOT [extracellular space] => H+ [c 13] + Biotin [c 13]

964. Biotin uptake_c
   H+ [c 13] + Biotin [c 13] => H+ [extracellular space] + BIOT [extracellular space]

965. MNXR134811_e1
   BIOT [extracellular space] + H2O [cytosol_1] + MNXM3 [cytosol_1] => MNXM1 [cytosol_1] + MNXM40333 [cytosol_1] + MNXM9 [cytosol_1] + MNXM304 [cytosol_1]
   Genes: HLX43_03590

966. MNXR96333_e1
   MNXM304 [cytosol_1] => BIOT [extracellular space]
   Genes: HLX43_01555 and HLX43_01560 and HLX43_01565

967. MNXR96334_e1
   H+ [extracellular space] + BIOT [extracellular space] => MNXM1 [cytosol_1] + MNXM304 [cytosol_1]

968. MNXR96333_e1_r
   BIOT [extracellular space] => MNXM304 [cytosol_1]

969. MNXR134811_e10
   BIOT [extracellular space] + H2O [cytosol_10] + MNXM3 [cytosol_10] => MNXM1 [cytosol_10] + MNXM40333 [cytosol_10] + MNXM9 [cytosol_10] + MNXM304 [cytosol_10]
   Genes: HLX51_14385 and HLX51_14875

970. MNXR138863_c10_r
   MNXM1 [cytosol_10] + MNXM730135 [cytosol_10] => H+ [extracellular space] + Thiamin [extracellular space]

971. MNXR138863_c1
   H+ [extracellular space] + Thiamin [extracellular space] => MNXM1 [cytosol_1] + MNXM730135 [cytosol_1]
   Genes: HLX43_04355

972. MNXR104827_e10
   Thiamin [extracellular space] + H2O [cytosol_10] + MNXM3 [cytosol_10] => MNXM1 [cytosol_10] + MNXM40333 [cytosol_10] + MNXM9 [cytosol_10] + MNXM730135 [cytosol_10]
   Genes: HLX51_13595 or (HLX51_13595 and HLX51_13600)

973. MNXR190662_c10_r
   MNXM1 [cytosol_10] + MNXM1102072 [cytosol_10] => H+ [extracellular space] + S-Adenosyl-L-methionine [extracellular space]

974. MNXR190662_c10
   H+ [extracellular space] + S-Adenosyl-L-methionine [extracellular space] => MNXM1 [cytosol_10] + MNXM1102072 [cytosol_10]

975. MNXR190662_c7
   H+ [extracellular space] + S-Adenosyl-L-methionine [extracellular space] => MNXM1 [cytosol_7] + MNXM1102072 [cytosol_7]

976. MNXR190662_c7_r
   MNXM1 [cytosol_7] + MNXM1102072 [cytosol_7] => H+ [extracellular space] + S-Adenosyl-L-methionine [extracellular space]

977. MNXR190662_c2
   H+ [extracellular space] + S-Adenosyl-L-methionine [extracellular space] => MNXM1 [cytosol_2] + MNXM1102072 [cytosol_2]
   Genes: HLX44_RS03360

978. MNXR190662_c2_r
   MNXM1 [cytosol_2] + MNXM1102072 [cytosol_2] => H+ [extracellular space] + S-Adenosyl-L-methionine [extracellular space]
   Genes: HLX44_RS03360

979. MNXR190662_c9
   H+ [extracellular space] + S-Adenosyl-L-methionine [extracellular space] => MNXM1 [cytosol_9] + MNXM1102072 [cytosol_9]

980. MNXR190662_c9_r
   MNXM1 [cytosol_9] + MNXM1102072 [cytosol_9] => H+ [extracellular space] + S-Adenosyl-L-methionine [extracellular space]

981. MNXR190662_c6
   H+ [extracellular space] + S-Adenosyl-L-methionine [extracellular space] => MNXM1 [cytosol_6] + MNXM1102072 [cytosol_6]

982. MNXR190662_c6_r
   MNXM1 [cytosol_6] + MNXM1102072 [cytosol_6] => H+ [extracellular space] + S-Adenosyl-L-methionine [extracellular space]

983. MNXR190662_c5
   H+ [extracellular space] + S-Adenosyl-L-methionine [extracellular space] => MNXM1 [cytosol_5] + MNXM1102072 [cytosol_5]
   Genes: HLX47_RS03575

984. MNXR190662_c5_r
   MNXM1 [cytosol_5] + MNXM1102072 [cytosol_5] => H+ [extracellular space] + S-Adenosyl-L-methionine [extracellular space]
   Genes: HLX47_RS03575

985. MNXR190662_c8
   H+ [extracellular space] + S-Adenosyl-L-methionine [extracellular space] => MNXM1 [cytosol_8] + MNXM1102072 [cytosol_8]

986. MNXR190662_c8_r
   MNXM1 [cytosol_8] + MNXM1102072 [cytosol_8] => H+ [extracellular space] + S-Adenosyl-L-methionine [extracellular space]

987. MNXR190662_c12
   H+ [extracellular space] + S-Adenosyl-L-methionine [extracellular space] => MNXM1 [cytosol_12] + MNXM1102072 [cytosol_12]

988. MNXR190662_c12_r
   MNXM1 [cytosol_12] + MNXM1102072 [cytosol_12] => H+ [extracellular space] + S-Adenosyl-L-methionine [extracellular space]

989. MNXR190662_c14
   H+ [extracellular space] + S-Adenosyl-L-methionine [extracellular space] => MNXM1 [cytosol_14] + MNXM1102072 [cytosol_14]

990. MNXR190662_c14_r
   MNXM1 [cytosol_14] + MNXM1102072 [cytosol_14] => H+ [extracellular space] + S-Adenosyl-L-methionine [extracellular space]

991. MNXR190662_c4
   H+ [extracellular space] + S-Adenosyl-L-methionine [extracellular space] => MNXM1 [cytosol_4] + MNXM1102072 [cytosol_4]

992. MNXR190662_c4_r
   MNXM1 [cytosol_4] + MNXM1102072 [cytosol_4] => H+ [extracellular space] + S-Adenosyl-L-methionine [extracellular space]

993. MNXR190662_c11
   H+ [extracellular space] + S-Adenosyl-L-methionine [extracellular space] => MNXM1 [cytosol_11] + MNXM1102072 [cytosol_11]

994. MNXR190662_c11_r
   MNXM1 [cytosol_11] + MNXM1102072 [cytosol_11] => H+ [extracellular space] + S-Adenosyl-L-methionine [extracellular space]

995. MNXR190662_c3
   H+ [extracellular space] + S-Adenosyl-L-methionine [extracellular space] => MNXM1 [cytosol_3] + MNXM1102072 [cytosol_3]

996. MNXR190662_c3_r
   MNXM1 [cytosol_3] + MNXM1102072 [cytosol_3] => H+ [extracellular space] + S-Adenosyl-L-methionine [extracellular space]

997. MNXR97037_e3
   2 MNXM1 [cytosol_3] + 0.5 MNXM735438 [cytosol_3] + MNXM12233 [cytosol_3] => 2 H+ [extracellular space] + H2O [cytosol_3] + MNXM12236 [cytosol_3]
   Genes: HLX45_13970 or (HLX45_00760 and HLX45_00765) or (HLX45_00775 and HLX45_00780) or (HLX45_00785 and HLX45_00790)

998. MNXR104631_e3
   2 H+ [extracellular space] + MNXM1105762 [cytosol_3] + MNXM12236 [cytosol_3] => 2 MNXM1 [cytosol_3] + MNXM1105936 [cytosol_3] + MNXM12233 [cytosol_3]
   Genes: HLX45_11525 and HLX45_11530 and HLX45_11535

999. MNXR141845_c3
   Nitrite [extracellular space] + 2 MNXM1 [cytosol_3] + MNXM731962 [cytosol_3] => NO-e0 [extracellular space] + H2O [extracellular space] + MNXM731953 [cytosol_3]
   Genes: HLX45_00780

1000. MNXR101681_c3
   Manganese [extracellular space] + 2 MNXM1 [cytosol_3] => 2 H+ [extracellular space] + MNXM2255 [cytosol_3]
   Genes: HLX45_08945

1001. MNXR101670_e3
   MNXM2255 [cytosol_3] => Manganese [extracellular space]
   Genes: HLX45_02975

1002. Manganese transport in via permease (no H+); Manganese transport in via permease (no H+)
   Manganese [extracellular space] => Manganese [c 13]
   Genes: HLV40_RS11235

1003. Manganese (Mn+2) transport out via proton antiport (periplasm)
   Manganese [c 13] + H+ [extracellular space] => H+ [c 13] + Manganese [extracellular space]
   Genes: HLV40_RS05080

1004. Manganese transport via ABC system
   ATP [c 13] + H2O [c 13] + Manganese [extracellular space] => H+ [c 13] + Manganese [c 13] + ADP [c 13] + Phosphate [c 13]
   Genes: HLV40_RS02065

1005. Manganese transport in via permease (no H+); Manganese transport in via permease (no H+)
   Manganese [c 13] => Manganese [extracellular space]
   Genes: HLV40_RS08105

1006. Manganese transport in via proton symport
   H+ [extracellular space] + Manganese [extracellular space] => H+ [c 13] + Manganese [c 13]
   Genes: HLV40_RS06880 or HLV40_RS10545 or HLV40_RS13930 or (HLV40_RS10545 and HLV40_RS10550)

1007. MNXR101680_e1
   Manganese [extracellular space] + H2O [cytosol_1] + MNXM3 [cytosol_1] => MNXM1 [cytosol_1] + MNXM40333 [cytosol_1] + MNXM9 [cytosol_1] + MNXM2255 [cytosol_1]
   Genes: HLX43_02055

1008. MNXR101669_e1
   H+ [extracellular space] + MNXM2255 [cytosol_1] => Manganese [extracellular space] + MNXM1 [cytosol_1]
   Genes: HLX43_02830

1009. MNXR101681_e1
   H+ [extracellular space] + Manganese [extracellular space] => MNXM1 [cytosol_1] + MNXM2255 [cytosol_1]
   Genes: HLX43_08300 or HLX43_08305 or HLX43_08310 or (HLX43_08300 and HLX43_08305) or (HLX43_08300 and HLX43_08310) or (HLX43_08305 and HLX43_08310) or (HLX43_08300 and HLX43_08305 and HLX43_08310)

1010. MNXR101670_e1
   MNXM2255 [cytosol_1] => Manganese [extracellular space]
   Genes: HLX43_04370

1011. MNXR101680_e10
   Manganese [extracellular space] + H2O [cytosol_10] + MNXM3 [cytosol_10] => MNXM1 [cytosol_10] + MNXM40333 [cytosol_10] + MNXM9 [cytosol_10] + MNXM2255 [cytosol_10]
   Genes: HLX51_01060 or HLX51_12455 or (HLX51_08660 and HLX51_08665) or (HLX51_02205 and HLX51_02210 and HLX51_02215 and HLX51_02220)

1012. MNXR153059_c10
   4 H+ [extracellular space] + MNXM40333 [cytosol_10] + MNXM9 [cytosol_10] => 3 MNXM1 [cytosol_10] + H2O [cytosol_10] + MNXM3 [cytosol_10]
   Genes: HLX51_05720 or HLX51_08885 and HLX51_08875 and HLX51_08880 or HLX51_08880

1013. MNXR191809_e10
   L-alanine-D-glutamate-meso-2,6-diaminoheptanedioate [extracellular space] + H2O [cytosol_10] + MNXM3 [cytosol_10] => MNXM1 [cytosol_10] + MNXM1107671 [cytosol_10] + MNXM40333 [cytosol_10] + MNXM9 [cytosol_10]
   Genes: HLX51_05810 or HLX51_05905 or (HLX51_08565 and HLX51_08570)

1014. MNXR137724_e10
   4-Aminobutanoate [extracellular space] + H2O [cytosol_10] + MNXM3 [cytosol_10] => MNXM1 [cytosol_10] + MNXM40333 [cytosol_10] + MNXM9 [cytosol_10] + MNXM192 [cytosol_10]
   Genes: HLX51_05470

1015. MNXR95050_e10
   L-alanine-D-glutamate-meso-2,6-diaminoheptanedioate-D-alanine [extracellular space] + H2O [cytosol_10] + MNXM3 [cytosol_10] => MNXM1 [cytosol_10] + MNXM40333 [cytosol_10] + MNXM9 [cytosol_10] + MNXM59271 [cytosol_10]
   Genes: HLX51_05810 or HLX51_05905 or (HLX51_08565 and HLX51_08570)

1016. MNXR154072_e10
   MNXM722719 [extracellular space] + H2O [cytosol_10] + MNXM3 [cytosol_10] => MNXM1 [cytosol_10] + MNXM40333 [cytosol_10] + MNXM9 [cytosol_10] + MNXM722719 [cytosol_10]

1017. MNXR95425_e10
   H2O [cytosol_10] + MNXM3 [cytosol_10] + MNXM664 [cytosol_10] => R Acetoin [extracellular space] + MNXM1 [cytosol_10] + MNXM40333 [cytosol_10] + MNXM9 [cytosol_10]
   Genes: HLX51_02410 and HLX51_09370 and HLX51_10200

1018. MNXR95424_e7
   R Acetoin [extracellular space] + H2O [cytosol_7] + MNXM3 [cytosol_7] => MNXM1 [cytosol_7] + MNXM9 [cytosol_7] + MNXM40333 [cytosol_7] + MNXM664 [cytosol_7]
   Genes: HLX49_RS05755 or (HLX49_RS05860 and HLX49_RS09160 and HLX49_RS10575)

1019. MNXR145787_e7
   2 MNXM1 [cytosol_7] + MNXM191 [cytosol_7] + MNXM732398 [cytosol_7] => 2 H+ [extracellular space] + H2O [cytosol_7] + MNXM232 [cytosol_7] + MNXM107 [cytosol_7]

1020. MNXR100753_c7
   2 MNXM1 [cytosol_7] + MNXM232 [cytosol_7] + MNXM1108018 [cytosol_7] => 2 H+ [extracellular space] + MNXM191 [cytosol_7]
   Genes: HLX49_RS00175 and HLX49_RS11470 or HLX49_RS13680 or HLX49_RS16745 and HLX49_RS13675

1021. MNXR104781_e7
   Tetrathionate [extracellular space] + MNXM191 [cytosol_7] => 2 H+ [extracellular space] + 2 Thiosulfate [extracellular space] + MNXM232 [cytosol_7]
   Genes: HLX49_RS13230 and HLX49_RS13240

1022. Thiosulfate Dehydrogenase ubiquinone 8  periplasm
   Ubiquinol-8 [c 13] + 2 H+ [extracellular space] + Thiosulfate [extracellular space] => 2 H+ [c 13] + Ubiquinone-8 [c 13] + Hydrogen sulfide [extracellular space] + Sulfite [extracellular space]
   Genes: HLV40_RS09665

1023. MNXR104458_e7
   Sulfite [extracellular space] + H2O [cytosol_7] + MNXM3 [cytosol_7] => MNXM1 [cytosol_7] + MNXM9 [cytosol_7] + MNXM40333 [cytosol_7] + MNXM726339 [cytosol_7]
   Genes: HLX49_RS03320

1024. MNXR101681_c7
   Manganese [extracellular space] + 2 MNXM1 [cytosol_7] => 2 H+ [extracellular space] + MNXM2255 [cytosol_7]
   Genes: HLX49_RS13735

1025. MNXR101670_e7
   MNXM2255 [cytosol_7] => Manganese [extracellular space]
   Genes: HLX49_RS09595

1026. MNXR101681_e10
   H+ [extracellular space] + Manganese [extracellular space] => MNXM1 [cytosol_10] + MNXM2255 [cytosol_10]
   Genes: HLX51_02215

1027. MNXR101680_e7
   Manganese [extracellular space] + H2O [cytosol_7] + MNXM3 [cytosol_7] => MNXM1 [cytosol_7] + MNXM9 [cytosol_7] + MNXM40333 [cytosol_7] + MNXM2255 [cytosol_7]
   Genes: HLX49_RS10610

1028. MNXR96796_c7
   2 Chloride [extracellular space] + MNXM1 [cytosol_7] => H+ [extracellular space] + 2 MNXM735978 [cytosol_7]
   Genes: HLX49_RS01545 or HLX49_RS04480 or HLX49_RS07165

1029. MNXR96797_e7_r
   MNXM735978 [cytosol_7] => Chloride [extracellular space]

1030. Chloride ion transport in via diffusion (periplasm)
   Chloride [extracellular space] => Chloride [c 13]
   Genes: HLV40_RS13265

1031. Chloride transport out via proton antiport (2:1) (periplasm)
   2 Chloride [c 13] + H+ [extracellular space] => H+ [c 13] + 2 Chloride [extracellular space]

1032. MNXR96797_e1
   Chloride [extracellular space] => MNXM735978 [cytosol_1]
   Genes: HLX43_11475

1033. MNXR96796_e1
   H+ [extracellular space] + 2 MNXM735978 [cytosol_1] => 2 Chloride [extracellular space] + MNXM1 [cytosol_1]
   Genes: HLX43_15675

1034. MNXR96797_e10
   Chloride [extracellular space] => MNXM735978 [cytosol_10]

1035. MNXR96797_e7
   Chloride [extracellular space] => MNXM735978 [cytosol_7]

1036. MNXR96796_c7_r
   H+ [extracellular space] + 2 MNXM735978 [cytosol_7] => 2 Chloride [extracellular space] + MNXM1 [cytosol_7]
   Genes: HLX49_RS01545 or HLX49_RS04480 or HLX49_RS07165

1037. MNXR97032_c7
   2 MNXM1 [cytosol_7] + 0.5 MNXM735438 [cytosol_7] + MNXM223 [cytosol_7] => 2 H+ [extracellular space] + H2O [cytosol_7] + MNXM509 [cytosol_7]
   Genes: HLX49_RS03635 and HLX49_RS03630 and HLX49_RS03625

1038. MNXR100754_c7
   2 MNXM1 [cytosol_7] + MNXM509 [cytosol_7] + MNXM1108018 [cytosol_7] => 2 H+ [extracellular space] + MNXM223 [cytosol_7]
   Genes: HLX49_RS00175 and HLX49_RS11470 or HLX49_RS13680 or HLX49_RS16745 and HLX49_RS13675

1039. MNXR104973_e7
   MNXM223 [cytosol_7] + MNXM1871 [extracellular space] => Thiosulfate [extracellular space] + Sulfite [extracellular space] + 4 MNXM1 [cytosol_7] + MNXM509 [cytosol_7]
   Genes: HLX49_RS13230 and HLX49_RS13240

1040. Thiosulfate permease
   H+ [extracellular space] + Thiosulfate [extracellular space] => H+ [c 13] + Thiosulfate [c 13]
   Genes: HLV40_RS10545 or (HLV40_RS10545 and HLV40_RS13560)

1041. Thiosulfate transport via ABC system
   ATP [c 13] + H2O [c 13] + Thiosulfate [extracellular space] => H+ [c 13] + Thiosulfate [c 13] + ADP [c 13] + Phosphate [c 13]
   Genes: HLV40_RS12885

1042. MNXR135014_e1
   H+ [extracellular space] + Thiosulfate [extracellular space] => MNXM1 [cytosol_1] + MNXM1094289 [cytosol_1]
   Genes: HLX43_08300 or HLX43_08305 or HLX43_08310 or (HLX43_08300 and HLX43_08305) or (HLX43_08300 and HLX43_08310) or (HLX43_08305 and HLX43_08310) or (HLX43_08300 and HLX43_08305 and HLX43_08310)

1043. MNXR104964_e1
   Thiosulfate [extracellular space] + H2O [cytosol_1] + MNXM3 [cytosol_1] => MNXM1 [cytosol_1] + MNXM40333 [cytosol_1] + MNXM9 [cytosol_1] + MNXM1094289 [cytosol_1]
   Genes: HLX43_04825 or HLX43_15085

1044. MNXR135014_e10
   H+ [extracellular space] + Thiosulfate [extracellular space] => MNXM1 [cytosol_10] + MNXM1094289 [cytosol_10]
   Genes: HLX51_03250

1045. MNXR104964_e10
   Thiosulfate [extracellular space] + H2O [cytosol_10] + MNXM3 [cytosol_10] => MNXM1 [cytosol_10] + MNXM40333 [cytosol_10] + MNXM9 [cytosol_10] + MNXM1094289 [cytosol_10]
   Genes: HLX51_03450 and HLX51_05470

1046. MNXR135014_e7
   H+ [extracellular space] + Thiosulfate [extracellular space] => MNXM1 [cytosol_7] + MNXM1094289 [cytosol_7]
   Genes: HLX49_RS12295

1047. MNXR97031_c7
   2 MNXM1 [cytosol_7] + 0.5 MNXM735438 [cytosol_7] + MNXM191 [cytosol_7] => 2 H+ [extracellular space] + H2O [cytosol_7] + MNXM232 [cytosol_7]
   Genes: HLX49_RS00085 and HLX49_RS00090

1048. MNXR137699_c7
   MNXM1 [cytosol_7] + MNXM10 [cytosol_7] + 2 MNXM27 [cytosol_7] + MNXM232 [cytosol_7] => 2 Sodium [extracellular space] + MNXM8 [cytosol_7] + MNXM191 [cytosol_7]
   Genes: HLX49_RS00460 or HLX49_RS00485 or HLX49_RS00680 or HLX49_RS00905 or HLX49_RS01545 or HLX49_RS01780 or HLX49_RS01930 or HLX49_RS02515 or HLX49_RS02770 or HLX49_RS03335 or HLX49_RS04480 or HLX49_RS05480 or HLX49_RS05915 or HLX49_RS06045 or HLX49_RS07020 or HLX49_RS07165 or HLX49_RS09000 or HLX49_RS11665 or HLX49_RS12960 or HLX49_RS14290 or HLX49_RS14570 or HLX49_RS16515

1049. MNXR104974_e7
   MNXM191 [cytosol_7] + MNXM1871 [extracellular space] => Thiosulfate [extracellular space] + Sulfite [extracellular space] + 4 MNXM1 [cytosol_7] + MNXM232 [cytosol_7]
   Genes: HLX49_RS13230 and HLX49_RS13240

1050. MNXR104964_e7
   Thiosulfate [extracellular space] + H2O [cytosol_7] + MNXM3 [cytosol_7] => MNXM1 [cytosol_7] + MNXM9 [cytosol_7] + MNXM40333 [cytosol_7] + MNXM1094289 [cytosol_7]
   Genes: HLX49_RS06130

1051. MNXR100755_c7
   2 MNXM1 [cytosol_7] + MNXM2178 [cytosol_7] + MNXM1108018 [cytosol_7] => 2 H+ [extracellular space] + MNXM558 [cytosol_7]
   Genes: HLX49_RS00175 and HLX49_RS11470 or HLX49_RS13680 or HLX49_RS16745 and HLX49_RS13675

1052. MNXR104780_e7
   Tetrathionate [extracellular space] + MNXM558 [cytosol_7] => 2 H+ [extracellular space] + 2 Thiosulfate [extracellular space] + MNXM2178 [cytosol_7]
   Genes: HLX49_RS13230 and HLX49_RS13240

1053. MNXR104964_e2
   Thiosulfate [extracellular space] + H2O [cytosol_2] + MNXM3 [cytosol_2] => MNXM1 [cytosol_2] + MNXM40333 [cytosol_2] + MNXM9 [cytosol_2] + MNXM1094289 [cytosol_2]
   Genes: HLX44_RS10985 or (HLX44_RS03165 and HLX44_RS10985) or (HLX44_RS03155 and HLX44_RS03160 and HLX44_RS13990) or (HLX44_RS03150 and HLX44_RS03155 and HLX44_RS03165 and HLX44_RS03160) or (HLX44_RS03155 and HLX44_RS03165 and HLX44_RS03160 and HLX44_RS13990)

1054. MNXR135014_c2_r
   MNXM1 [cytosol_2] + MNXM1094289 [cytosol_2] => H+ [extracellular space] + Thiosulfate [extracellular space]
   Genes: HLX44_RS05155

1055. MNXR135014_c2
   H+ [extracellular space] + Thiosulfate [extracellular space] => MNXM1 [cytosol_2] + MNXM1094289 [cytosol_2]
   Genes: HLX44_RS05155

1056. MNXR101681_c2
   Manganese [extracellular space] + 2 MNXM1 [cytosol_2] => 2 H+ [extracellular space] + MNXM2255 [cytosol_2]
   Genes: HLX44_RS05345 or HLX44_RS11390 or HLX44_RS21480

1057. MNXR101681_c2_r
   2 H+ [extracellular space] + MNXM2255 [cytosol_2] => Manganese [extracellular space] + 2 MNXM1 [cytosol_2]
   Genes: HLX44_RS05345 or HLX44_RS11390 or HLX44_RS21480

1058. MNXR96796_c2
   2 Chloride [extracellular space] + MNXM1 [cytosol_2] => H+ [extracellular space] + 2 MNXM735978 [cytosol_2]
   Genes: HLX44_RS00525 or HLX44_RS05040 or HLX44_RS10390 or HLX44_RS13765 or HLX44_RS14460 or HLX44_RS14440 or HLX44_RS17450 or HLX44_RS22860

1059. MNXR96797_e2_r
   MNXM735978 [cytosol_2] => Chloride [extracellular space]

1060. MNXR96797_e2
   Chloride [extracellular space] => MNXM735978 [cytosol_2]

1061. MNXR96796_c2_r
   H+ [extracellular space] + 2 MNXM735978 [cytosol_2] => 2 Chloride [extracellular space] + MNXM1 [cytosol_2]
   Genes: HLX44_RS00525 or HLX44_RS05040 or HLX44_RS10390 or HLX44_RS13765 or HLX44_RS14460 or HLX44_RS14440 or HLX44_RS17450 or HLX44_RS22860

1062. MNXR97032_c2
   2 MNXM1 [cytosol_2] + 0.5 MNXM735438 [cytosol_2] + MNXM223 [cytosol_2] => 2 H+ [extracellular space] + H2O [cytosol_2] + MNXM509 [cytosol_2]
   Genes: HLX44_RS14265 and HLX44_RS14270 or HLX44_RS17075 and HLX44_RS14275

1063. MNXR100754_c2
   2 MNXM1 [cytosol_2] + MNXM509 [cytosol_2] + MNXM1108018 [cytosol_2] => 2 H+ [extracellular space] + MNXM223 [cytosol_2]
   Genes: HLX44_RS02940 or HLX44_RS14595 or HLX44_RS15790 and HLX44_RS18835 or HLX44_RS19975 and HLX44_RS18840

1064. MNXR102004_e2
   2 Nitric oxide [extracellular space] + MNXM223 [cytosol_2] => Nitrous oxide [extracellular space] + H2O [extracellular space] + MNXM509 [cytosol_2]
   Genes: HLX44_RS16530

1065. Nitrious oxide transport (diffusion)
   Nitrous oxide [extracellular space] => Nitrous oxide [c 13]
   Genes: HLV40_RS10805

1066. Nitrious oxide transport (diffusion)
   Nitrous oxide [c 13] => Nitrous oxide [extracellular space]
   Genes: HLV40_RS11445

1067. MNXR145749_c1_r
   Nitrous oxide [extracellular space] => MNXM738430 [cytosol_1]

1068. MNXR145749_c1
   MNXM738430 [cytosol_1] => Nitrous oxide [extracellular space]

1069. MNXR145749_c10_r
   Nitrous oxide [extracellular space] => MNXM738430 [cytosol_10]

1070. MNXR145749_c10
   MNXM738430 [cytosol_10] => Nitrous oxide [extracellular space]

1071. MNXR145749_c7_r
   Nitrous oxide [extracellular space] => MNXM738430 [cytosol_7]

1072. MNXR145749_c7
   MNXM738430 [cytosol_7] => Nitrous oxide [extracellular space]

1073. MNXR145749_c2_r
   Nitrous oxide [extracellular space] => MNXM738430 [cytosol_2]

1074. MNXR145749_c2
   MNXM738430 [cytosol_2] => Nitrous oxide [extracellular space]

1075. MNXR145749_e9
   Nitrous oxide [extracellular space] => MNXM738430 [cytosol_9]
   Genes: HLX52_11470

1076. MNXR145749_e9_r
   MNXM738430 [cytosol_9] => Nitrous oxide [extracellular space]
   Genes: HLX52_02290

1077. MNXR145749_e6
   Nitrous oxide [extracellular space] => MNXM738430 [cytosol_6]
   Genes: none (spontaneous)

1078. rxn90095_c6
   2 H+ [extracellular space] + MNXM738430 [cytosol_6] + 2 MNXM731962 [cytosol_6] => H2O [cytosol_6] + 2 MNXM731953 [cytosol_6] + MNXM739756 [cytosol_6]
   Genes: HLX48_RS09630

1079. MNXR142538_c6
   MNXM191 [cytosol_6] + 2 MNXM731953 [cytosol_6] => 2 H+ [extracellular space] + MNXM232 [cytosol_6] + 2 MNXM731962 [cytosol_6]
   Genes: HLX48_RS07650 and HLX48_RS07655

1080. MNXR100177_e6
   D-Glucose [extracellular space] + H2O [extracellular space] + MNXM232 [cytosol_6] => H+ [extracellular space] + D-Gluconate [extracellular space] + MNXM191 [cytosol_6]
   Genes: HLX48_RS12120

1081. MNXR104962_e6
   2 H+ [extracellular space] + Thiosulfate [extracellular space] + MNXM191 [cytosol_6] => Hydrogen sulfide [extracellular space] + Sulfite [extracellular space] + 2 MNXM1 [cytosol_6] + MNXM232 [cytosol_6]
   Genes: HLX48_RS07845

1082. MNXR96971_e6
   2 MNXM1 [cytosol_6] + 0.5 MNXM735438 [cytosol_6] + 2 MNXM5750 [cytosol_6] => 2 H+ [extracellular space] + H2O [cytosol_6] + 2 MNXM731967 [cytosol_6]
   Genes: HLX48_RS05145 and HLX48_RS05140 and HLX48_RS05135 and HLX48_RS05150

1083. MNXR99480_e6
   Formate [extracellular space] + 2 MNXM1 [cytosol_6] + MNXM509 [cytosol_6] => H+ [extracellular space] + CO2 [extracellular space] + MNXM223 [cytosol_6]
   Genes: HLX48_RS07850

1084. MNXR97034_e6
   MNXM223 [cytosol_6] + 2 MNXM11551 [cytosol_6] => 2 H+ [extracellular space] + 2 MNXM5750 [cytosol_6] + MNXM509 [cytosol_6]
   Genes: HLX48_RS06240

1085. MNXR101865_e6
   4 MNXM1 [cytosol_6] + MNXM10 [cytosol_6] + MNXM509 [cytosol_6] => 3 H+ [extracellular space] + MNXM8 [cytosol_6] + MNXM223 [cytosol_6]
   Genes: HLX48_RS07230

1086. MNXR97530_e6
   Dimethyl sulfoxide [extracellular space] + MNXM223 [cytosol_6] => Dimethyl sulfide [extracellular space] + H2O [extracellular space] + MNXM509 [cytosol_6]
   Genes: HLX48_RS07845 or HLX48_RS11445

1087. MNXR100754_c6
   2 MNXM1 [cytosol_6] + MNXM509 [cytosol_6] + MNXM1108018 [cytosol_6] => 2 H+ [extracellular space] + MNXM223 [cytosol_6]
   Genes: HLX48_RS05685 and HLX48_RS06720 and HLX48_RS09265

1088. MNXR145789_e6
   2 MNXM1 [cytosol_6] + MNXM223 [cytosol_6] + MNXM732398 [cytosol_6] => 2 H+ [extracellular space] + H2O [cytosol_6] + MNXM509 [cytosol_6] + MNXM107 [cytosol_6]
   Genes: HLX48_RS14905

1089. MNXR101995_e6
   Nitrate [extracellular space] + MNXM107 [cytosol_6] => Nitrite [extracellular space] + MNXM732398 [cytosol_6]
   Genes: HLX48_RS12810

1090. MNXR101984_c6
   H+ [extracellular space] + Nitrite [extracellular space] => MNXM1 [cytosol_6] + MNXM107 [cytosol_6]
   Genes: HLX48_RS12805 or HLX48_RS12810

1091. MNXR101985_c6
   H+ [extracellular space] + MNXM107 [cytosol_6] => Nitrite [extracellular space] + MNXM1 [cytosol_6]
   Genes: HLX48_RS12805 or HLX48_RS12810

1092. MNXR101912_e6_r
   Nitrite [extracellular space] => MNXM107 [cytosol_6]

1093. MNXR101984_c6_r
   MNXM1 [cytosol_6] + MNXM107 [cytosol_6] => H+ [extracellular space] + Nitrite [extracellular space]
   Genes: HLX48_RS12805 or HLX48_RS12810

1094. MNXR101984_e5
   H+ [extracellular space] + Nitrite [extracellular space] => MNXM1 [cytosol_5] + MNXM107 [cytosol_5]
   Genes: HLX47_RS04775 or HLX47_RS04705 or HLX47_RS04275

1095. MNXR101912_e5
   MNXM107 [cytosol_5] => Nitrite [extracellular space]
   Genes: HLX47_RS05325

1096. MNXR101912_e5_r
   Nitrite [extracellular space] => MNXM107 [cytosol_5]
   Genes: HLX47_RS05325